flavin biosynthesis I (bacteria and plants) in an organism or community that the file does not name
Subsystem of HS (PaulineGHG/aucomana), a genome-scale metabolic model of an organism or community that the file does not name. It holds 8 reactions and 6 genes.

1. 3,4-dihydroxy-2-butanone 4-phosphate synthase (DIOHBUTANONEPSYN-RXN)
   D-ribulose 5-phosphate => H+ + formate + 1-deoxy-L-glycero-tetrulose 4-phosphate  (cytosol)
   Genes: EcHS_A3219

2. 6,7-dimethyl-8-ribityllumazine synthase (LUMAZINESYN-RXN)
   5-amino-6-(D-ribitylamino)uracil + 1-deoxy-L-glycero-tetrulose 4-phosphate => H+ + 6,7-dimethyl-8-(1-D-ribityl)lumazine + phosphate + 2 H2O  (cytosol)
   Genes: EcHS_A0486

3. riboflavin synthase, alpha subunit (RIBOFLAVIN-SYN-RXN)
   H+ + 2 6,7-dimethyl-8-(1-D-ribityl)lumazine => 5-amino-6-(D-ribitylamino)uracil + riboflavin  (cytosol)
   Genes: (EcHS_A0486) or (EcHS_A1742)

4. riboflavin biosynthesis protein RibF (RIBOFLAVINKIN-RXN)
   riboflavin + ATP => FMN + ADP + H+  (cytosol)
   Genes: EcHS_A0027

5. riboflavin biosynthesis protein RibF (FADSYN-RXN)
   FMN + H+ + ATP <=> FAD + diphosphate  (cytosol)
   Genes: EcHS_A0027

6. GTP cyclohydrolase II (GTP-CYCLOHYDRO-II-RXN)
   3 H2O + GTP => 2 H+ + diphosphate + 2,5-diamino-6-(5-phospho-D-ribosylamino)pyrimidin-4(3H)-one + formate  (cytosol)
   Genes: (EcHS_A3219) or (EcHS_A1388)

7. riboflavin biosynthesis protein RibD (RIBOFLAVINSYNDEAM-RXN)
   H+ + H2O + 2,5-diamino-6-(5-phospho-D-ribosylamino)pyrimidin-4(3H)-one => 5-amino-6-(5-phospho-D-ribosylamino)uracil + ammonium  (cytosol)
   Genes: EcHS_A0485

8. riboflavin biosynthesis protein RibD (RIBOFLAVINSYNREDUC-RXN)
   5-amino-6-(5-phospho-D-ribosylamino)uracil + NADPH + H+ => 5-amino-6-(5-phospho-D-ribitylamino)uracil + NADP+  (cytosol)
   Genes: EcHS_A0485

Genes: EcHS_A3219, EcHS_A0027, EcHS_A1388, EcHS_A0486, EcHS_A1742, EcHS_A0485